Unconfirmed_Organism:___SEED_model (rprops/Ramlibacter--CW), a genome-scale metabolic model of an organism or community that the file does not name: subsystems with one or two reactions
The model file names no subsystems; reactions are grouped by the subsystem or pathway that their identifiers have in BiGG, VMH, KEGG or MetaCyc, so a group may be only a fragment of its pathway.

- H2O + LacCer <=> Galactose + Glucocerebroside in the cytosol_0. beta-D-Galactosyl-1,4-beta-D-glucosylceramide galactohydrolase (EC 3.2.1.23), encoded by Ga0182879_106322.
- H2O + LacCer <=> beta D-Galactose + Glucocerebroside in the cytosol_0. beta-D-Galactosyl-1,4-beta-D-glucosylceramide galactohydrolase (EC 3.2.1.23), encoded by Ga0182879_106322.
Subsystem: Sphingolipid metabolism

- H2O + Isochorismate => Pyruvate + 2,3-Dihydroxy-2,3-dihydrobenzoate in the cytosol_0. Isochorismate pyruvate-hydrolase (EC 3.3.2.1), encoded by Ga0182879_104311.
Subsystem: Biosynthesis of siderophore group nonribosomal peptides

- H2O + NAD + trans-2-Methyl-5-isopropylhexa-2,5-dienal <=> NADH + 2 H+ + trans-2-Methyl-5-isopropylhexa-2,5-dienoic acid in the cytosol_0. trans-2-Methyl-5-isopropylhexa-2,5-dienal dehydrogenase (EC 1.2.1.-), encoded by Ga0182879_1051117.
- H2O + NAD + cis-2-Methyl-5-isopropylhexa-2,5-dienal <=> NADH + 2 H+ + cis-2-Methyl-5-isopropylhexa-2,5-dienoic acid in the cytosol_0. cis-2-Methyl-5-isopropylhexa-2,5-dienal dehydrogenase (EC 1.2.1.-), encoded by Ga0182879_1051117.
Subsystem: Limonene and pinene degradation

- H+ + 6-Oxohexanoate <=> H2O + Cyclohexan-1,2-dione in the cytosol_0. cyclohexane 1 2 dione acylhydrolase decyclizing (EC 3.7.1.11), encoded by Ga0182879_109249 or Ga0182879_1047165 or Ga0182879_106514.
Subsystem: Caprolactam degradation

- H2O + H+ + Guanosine <=> NH3 + Xanthosine in the cytosol_0. Guanosine aminohydrolase (EC 3.5.4.15), encoded by Ga0182879_106280.
Subsystem: superpathway of purines degradation in plants

- D-Arabinose5-phosphate <=> D-Ribulose5-phosphate in the cytosol_0. D arabinose 5 phosphate aldose ketose isomerase (EC 5.3.1.13), encoded by Ga0182879_107637.
Subsystem: superpathway of (Kdo)2-lipid A biosynthesis

- H2O + PPi => 2 Phosphate + H+ in the cytosol_0. diphosphate phosphohydrolase (EC 3.6.1.1), encoded by Ga0182879_101269.
Subsystem: (aminomethyl)phosphonate degradation

- 3 H+ + kdo2-lipid a + ADP-L-glycero-D-manno-heptose <=> ADP + heptosyl-kdo2-lipidA in the cytosol_0. heptosyltransferase I (LPS core synthesis) (EC 2.4.-.-), encoded by Ga0182879_10756.
Subsystem: Lipid A-core biosynthesis (E. coli K-12)

- NAD + GLCN <=> NADH + H+ + 5-Dehydrogluconate in the cytosol_0. D-Gluconate:NAD+ 5-oxidoreductase (EC 1.1.1.69), encoded by Ga0182879_11026.
- NADP + GLCN <=> NADPH + H+ + 5-Dehydrogluconate in the cytosol_0. D-Gluconate:NADP+ 5-oxidoreductase (EC 1.1.1.69), encoded by Ga0182879_11026.
Subsystem: L-idonate degradation

- H+ + L-Cysteate <=> CO2 + Taurine in the cytosol_0. 3 Sulfo L alanine carboxy lyase taurine forming (EC 4.1.1.-, 4.1.1.15, 4.1.1.29), encoded by Ga0182879_101312.
Subsystem: Taurine and hypotaurine metabolism

- NAD + 2-Deoxy-D-gluconate <=> NADH + H+ + 3-Dehydro-2-deoxy-D-gluconate in the cytosol_0. 2-deoxy-D-gluconate 3-dehydrogenase (EC 1.1.1.125), encoded by Ga0182879_1047119.
Subsystem: 2-deoxy-D-glucose 6-phosphate degradation

- H2O + NAD + beta-Alanopine <=> NADH + Pyruvate + H+ + beta-Alanine in the cytosol_0. N D 1 carboxyethyl beta alanine NAD plus oxidoreductase beta alanine forming (EC 1.5.1.26), encoded by Ga0182879_110418.
Subsystem: pyruvate fermentation to opines

- H2O + D-fructose-1,6-bisphosphate => Phosphate + D-fructose-6-phosphate in the cytosol_0. D-Fructose-1,6-bisphosphate 1-phosphohydrolase (EC 3.1.3.11), encoded by Ga0182879_100813.
- D-fructose-1,6-bisphosphate <=> Glycerone-phosphate + Glyceraldehyde3-phosphate in the cytosol_0. D fructose 1 6 bisphosphate D glyceraldehyde 3 phosphate lyase glycerone phosphate forming (EC 4.1.2.13), encoded by Ga0182879_10303.
Subsystem: Methane metabolism

- UDP-N-acetyl-D-mannosamine + Undecaprenyl diphospho N-acetyl-glucosamine <=> UDP + N-Acetyl-beta-D-mannosaminyl-1,4-N-acetyl-D- glucosaminyldiphosphoundecaprenol in the cytosol_0. UDP N acetyl D mannosamine N acetyl beta D glucosaminyldiphosphoundecaprenol beta 1 4 N acetylmannosaminyltransferase (EC 2.4.1.187), encoded by Ga0182879_10248.
Subsystem: poly(ribitol phosphate) wall teichoic acid biosynthesis I (B. subtilis)

- H2O + O2 + N-Methylputrescine <=> NH3 + H2O2 + 4-Methylaminobutanal in the cytosol_0. rxn03639 (EC 1.4.3.21, 1.4.3.22), encoded by Ga0182879_10116.
Subsystem: N-methyl-Δ1-pyrrolinium cation biosynthesis

- H2O + Dehydroepiandrosterone sulfate <=> Sulfate + H+ + DHA in the cytosol_0. 3beta-Hydroxyandrost-5-en-17-one 3-sulfate sulfohydrolase (EC 3.1.6.2), encoded by Ga0182879_100513.
Subsystem: Steroid hormone biosynthesis

- ATP + Dephospho-CoA <=> Adenine + 2'-(5''-triphosphoribosyl)-3'-dephospho-CoA in the cytosol_0. ATP 3 dephospho CoA 5 triphosphoribosyltransferase (EC 2.4.2.52, 2.7.8.25), encoded by Ga0182879_109331.
Subsystem: citrate lyase activation

- Glycerol-3-phosphate + strcoa => CoA + 1-octadecanoyl-sn-glycerol 3-phosphate in the cytosol_0. acyl CoA sn glycerol 3 phosphate 1 O acyltransferase (EC 2.3.1.15), encoded by Ga0182879_104923 and unknown gene.
Subsystem: superpathway of phospholipid biosynthesis I (bacteria)

- L-Arginine + Glyceraldehyde3-phosphate <=> Phosphate + H+ + L-N2-(2-Carboxyethyl)arginine in the cytosol_0. rxn03762 (EC 2.5.1.66), encoded by Ga0182879_106270.
Subsystem: Clavulanic acid biosynthesis

- Sterol + Lecithin <=> 2-Lysolecithin + Steryl ester in the cytosol_0. Phosphatidylcholine:sterol O-acyltransferase (EC 2.3.1.43), encoded by Ga0182879_1062100.
- FAD + H+ + Glycerol-3-phosphate <=> Glycerone-phosphate + FADH2 in the cytosol_0. sn-Glycerol-3-phosphate:(acceptor) 2-oxidoreductase (EC 1.1.5.3, 1.1.99.5), encoded by Ga0182879_103060.
Subsystem: Glycerophospholipid metabolism

- L-Arabinonate => H2O + 2-Dehydro-3-deoxy-L-pentonate in the cytosol_0. L-Arabinonate hydro-lyase (EC 4.2.1.25), encoded by Ga0182879_10728.
- 2-Dehydro-3-deoxy-L-pentonate => H2O + 2,5-Dioxopentanoate in the cytosol_0. 2-Dehydro-3-deoxy-L-arabinonate hydro-lyase (EC 4.2.1.141, 4.2.1.43), encoded by Ga0182879_1062122.
Subsystem: Ascorbate and aldarate metabolism

- 2 GSH + 15(S)-HPETE <=> H2O + Oxidized glutathione + 15(S)-HETE in the cytosol_0. Glutathione: 15-HPETE oxidoreductase (EC 1.11.1.9), encoded by Ga0182879_105010.
- 2 GSH + 5(S)-HPETE <=> H2O + Oxidized glutathione + 5-HETE in the cytosol_0. Glutathione: 5-HPETE oxidoreductase (EC 1.11.1.9), encoded by Ga0182879_105010.
Subsystem: Arachidonic acid metabolism

- CMP + 2 H+ + Plasmenylethanolamine <=> CDPethanolamine + 1-Alkenyl-2-acylglycerol in the cytosol_0. rxn07261 (EC 2.7.8.1), encoded by Ga0182879_110016.
- CDPethanolamine + 1-Alkyl-2-acylglycerol <=> CMP + 2 H+ + 1-Alkyl-2-acylglycerophosphoethanolamine in the cytosol_0. CDPethanolamine 1 alkyl 2 acylglycerol ethanolaminephosphotransferase (EC 2.7.8.1), encoded by Ga0182879_110016.
Subsystem: Ether lipid metabolism

- NAD + 2-keto-3-deoxygluconate <=> NADH + H+ + 2,5-Diketo-3-deoxy-D-gluconate in the cytosol_0. 2-Dehydro-3-deoxy-D-gluconate:NAD+ 5-oxidoreductase (EC 1.1.1.125, 1.1.1.127), encoded by Ga0182879_1047119.
Subsystem: Pentose and glucuronate interconversions

- Ornithine <=> D-Ornithine in the cytosol_0. ornithine racemase (EC 5.1.1.10, 5.1.1.12, 5.1.1.9), encoded by Ga0182879_104747.
- L-Arginine <=> D-Arginine in the cytosol_0. arginine racemase (EC 5.1.1.9), encoded by Ga0182879_104747.
Subsystem: D-Arginine and D-ornithine metabolism

- 2 H+ + 2 O2- => O2 + H2O2 in the cytosol_0. Superoxide:superoxide oxidoreductase (EC 1.15.1.1), encoded by Ga0182879_101573 or Ga0182879_101573.
Subsystem: superoxide radicals degradation

- H2O + Choline sulfate => Sulfate + H+ + Choline in the cytosol_0. Choline sulfate sulfohydrolase (EC 3.1.6.6), encoded by Ga0182879_100513.
Subsystem: choline-O-sulfate degradation

- H2O + Inositol 3-phosphate => Phosphate + L-Inositol in the cytosol_0. 1D myo Inositol 3 phosphate phosphohydrolase (EC 3.1.3.25), encoded by Ga0182879_105120.
- NADP + dTDP-rhamnose <=> NADPH + H+ + dTDP-4-oxo-L-rhamnose in the cytosol_0. dTDP-6-deoxy-L-mannose:NADP+ 4-oxidoreductase (EC 1.1.1.133), encoded by Ga0182879_10747 or Ga0182879_10747.
Subsystem: Streptomycin biosynthesis

- NADH + O2 + 2 H+ + SALC => H2O + NAD + CO2 + Catechol in the cytosol_0. salicylate NADH oxygen oxidoreductase 1 hydroxylating decarboxylating (EC 1.14.13.1), encoded by Ga0182879_109837.
Subsystem: Dioxin degradation

- ACTN <=> (S)-Acetoin in the cytosol_0. Acetoin racemase (EC 5.1.2.4), encoded by Ga0182879_106741.
- ATP + CoA + Acetoacetate => PPi + AMP + H+ + Acetoacetyl-CoA in the cytosol_0. Acetoacetate:CoA ligase (AMP-forming) (EC 6.2.1.16), encoded by Ga0182879_10275 or (unknown gene and (Ga0182879_100110 or Ga0182879_105886 or Ga0182879_10373 or Ga0182879_10483 or Ga0182879_100412 or Ga0182879_10856 or Ga0182879_10641 or Ga0182879_10585 or Ga0182879_109853)).
Subsystem: Butanoate metabolism

- Isopentenyldiphosphate + Farnesyldiphosphate => PPi + H+ + trans,trans,cis-Geranylgeranyl diphosphate in the cytosol_0. Farnesyl diphosphate Isopentenyl diphosphate farnesyl cistransferase (EC 2.5.1.-), encoded by Ga0182879_10125.
Subsystem: rubber biosynthesis

- H2O + Biocytin <=> L-Lysine + BIOT in the cytosol_0. N6-D-Biotinyl-L-lysine amidohydrolase (EC 3.5.1.12), encoded by Ga0182879_1062108 or Ga0182879_1062107.
- L-Alanine + H+ + Pimeloyl-CoA => CoA + CO2 + 8-Amino-7-oxononanoate in the cytosol_0. 6 Carboxyhexanoyl CoA L alanine C carboxyhexanoyltransferase decarboxylating (EC 2.3.1.47), encoded by Ga0182879_1062100.
Subsystem: Biotin metabolism

- DMAPP + Leachianone G <=> PPi + H+ + Sophoraflavanone G in the cytosol_0. dimethylallyl-diphosphate:leachianone-G 2''-dimethylallyltransferase (EC 2.5.1.71), encoded by Ga0182879_102837.
Subsystem: sophoraflavanone G biosynthesis

- O2 + N-Methylputrescine <=> NH3 + H2O2 + 1-Methylpyrrolinium in the cytosol_0. primary amine oxidase (EC 1.4.3.21), encoded by Ga0182879_10116.
- H2O + O2 + Cadaverine <=> NH3 + H2O2 + 5-Aminopentanal in the cytosol_0. primary amine oxidase (EC 1.4.3.21), encoded by Ga0182879_10116.
Subsystem: Tropane, piperidine and pyridine alkaloid biosynthesis

- CTP + N-Methylethanolamine phosphate <=> PPi + CDP-N-methylethanolamine in the cytosol_0. CTP:N-methylethanolamine-phosphate cytidylyltransferase (EC 2.7.7.57), encoded by Ga0182879_107026.
Subsystem: superpathway of phospholipid biosynthesis II (plants)

- ADP [cytosol_0] + Phosphate [cytosol_0] + 4 H+ [extracellular_0] <=> H2O [cytosol_0] + ATP [cytosol_0] + 3 H+ [cytosol_0]. F1 ATPase (EC 3.6.3.14, 7.1.2.2), encoded by unknown genes and Ga0182879_108232 and Ga0182879_108235 and Ga0182879_108231 and Ga0182879_108234 and unknown gene and Ga0182879_108233 and unknown gene.
Subsystem: ATP biosynthesis

- S-Adenosyl-L-methionine + UroporphyrinogenIII <=> S-Adenosyl-homocysteine + H+ + Precorrin 1 in the cytosol_0. S-adenosyl-L-methionine:uroporphyrinogen-III C-methyltransferase (EC 2.1.1.107), encoded by Ga0182879_105112.
- S-Adenosyl-L-methionine + Precorrin 1 <=> S-Adenosyl-homocysteine + Precorrin 2 in the cytosol_0. S-adenosyl-L-methionine:precorrin-1 C-methyltransferase (EC 2.1.1.107), encoded by Ga0182879_105112.
Subsystem: adenosylcobalamin biosynthesis II (aerobic)

- L-Alanine <=> D-Alanine in the cytosol_0. alanine racemase (EC 5.1.1.1), encoded by Ga0182879_103143.
Subsystem: D-Alanine metabolism

- NADH + H+ + Ubiquinone-8 => NAD + Ubiquinol-8 in the cytosol_0. dihydronicotinamide adenine dinucleotide coenzyme Q reductase (EC 1.6.5.2, 1.6.5.3, 1.6.5.9), encoded by Ga0182879_103611 or Ga0182879_106437.
- Succinate + Ubiquinone-8 <=> Fumarate + Ubiquinol-8 in the cytosol_0. fumarate reductase complex ie FRD involved in anaerobic respiration repressed in aerobic respiration (EC 1.3.5.1, 1.3.99.1), encoded by Ga0182879_1051109 or unknown genes and Ga0182879_1051108 and unknown genes and Ga0182879_1051107) or (Ga0182879_1051109 and Ga0182879_1051110).
Subsystem: aerobic respiration I (cytochrome c)

- O2 + beta-Carotene <=> 2 Retinal in the cytosol_0. beta-Carotene:oxygen 15,15'-oxidoreductase (bond-cleaving) (EC 1.13.11.63, 1.14.99.36), encoded by Ga0182879_103036.
- NAD + Retinol <=> NADH + H+ + Retinal in the cytosol_0. Retinol:NAD+ oxidoreductase (EC 1.1.1.1, 1.1.1.105), encoded by Ga0182879_101648 or Ga0182879_101365 or Ga0182879_109839.
Subsystem: Retinol metabolism

- H2O + 3-Ketolactose <=> beta-D-Glucose + 3-Keto-beta-D-galactose in the cytosol_0. 3-Ketolactose galactohydrolase (EC 3.2.1.23), encoded by Ga0182879_106322.
Subsystem: lactose degradation II

- NAD + (Hydroxymethylphenyl)succinyl-CoA <=> NADH + H+ + Benzoylsuccinyl-CoA in the cytosol_0. (3S)-3-Hydroxyacyl-CoA:NAD+ oxidoreductase (EC 1.1.1.35), encoded by Ga0182879_101695 or Ga0182879_104747 or Ga0182879_109358 or Ga0182879_101437 or Ga0182879_109159.
Subsystem: Toluene degradation

- Violaxanthin <=> Neoxanthin in the cytosol_0. violaxanthin-neoxanthin isomerase (epoxide-opening) (EC 5.3.99.9), encoded by Ga0182879_104220.
- 9'-cis-Neoxanthin <=> 9-cis-Violaxanthin in the cytosol_0. violaxanthin neoxanthin isomerase epoxide opening (EC 5.3.99.9), encoded by Ga0182879_104220.
Subsystem: Carotenoid biosynthesis

- NAD + (R)-3-Hydroxybutanoate <=> NADH + H+ + Acetoacetate in the cytosol_0. 3 Hydroxybutanoate NAD plus oxidoreductase (EC 1.1.1.30), encoded by Ga0182879_10623.
- HMG-CoA <=> Acetyl-CoA + Acetoacetate in the cytosol_0. S 3 hydroxy 3 methylglutaryl CoA acetoacetate lyase acetyl CoA forming (EC 4.1.3.4), encoded by Ga0182879_10317 or Ga0182879_101481.
Subsystem: Synthesis and degradation of ketone bodies

- 3-phosphoadenylylsulfate + trdrd => Adenosine 3-5-bisphosphate + H+ + Sulfite + trdox in the cytosol_0. adenosine 3 5 bisphosphate sulfite oxidized thioredoxin oxidoreductase 3 phosphoadenosine 5 phosphosulfate forming (EC 1.8.4.8), encoded by Ga0182879_101615 and Ga0182879_101615.
- 3 H2O + 3 NADP + H2S <=> 3 NADPH + 3 H+ + Sulfite in the cytosol_0. hydrogen-sulfide:NADP+ oxidoreductase (EC 1.8.1.2, 1.8.2.2), encoded by unknown gene and Ga0182879_101613.
Subsystem: Sulfur metabolism

- UDP-N-acetylglucosamine + Undecaprenylphosphate <=> UMP + Undecaprenyl diphospho N-acetyl-glucosamine in the cytosol_0. UDP N acetyl D glucosamine undecaprenyl phosphate N acetyl D glucosamine phosphotransferase (EC 2.7.8.33), encoded by Ga0182879_1062126.
Subsystem: enterobacterial common antigen biosynthesis

- NADH + H+ + Chloral hydrate <=> H2O + NAD + Trichloroethanol in the cytosol_0. Trichloroethanol:NAD+ oxidoreductase (EC 1.1.1.1), encoded by Ga0182879_101648 or Ga0182879_109839 or Ga0182879_101365.
Subsystem: Metabolism of xenobiotics by cytochrome P450

- CMP-N-acetylneuraminate + GM3 <=> CMP + H+ + GD3 in the cytosol_0. CMP N acetylneuraminate alpha N acetylneuraminyl 2 3 beta D galactoside alpha 2 8 N acetylneuraminyltransferase (EC 2.4.99.8), encoded by Ga0182879_11012.
- H2O + GM1 <=> Galactose + GM2 in the cytosol_0. D Galactosyl N acetyl D galactosaminyl N acetylneuraminyl D galactosyl D glucosylceramide galactohydrolase (EC 3.2.1.23), encoded by Ga0182879_106322.
Subsystem: Glycosphingolipid biosynthesis - ganglio series

- ATP + DMAPP <=> PPi + H+ + Isopentenyl-ATP in the cytosol_0. 2-Isopentenyl-diphosphate:ATP delta2-isopentenyltransferase (EC 2.5.1.-, 2.5.1.112), encoded by Ga0182879_101226.
- ADP + DMAPP <=> PPi + H+ + Isopentenyl-ADP in the cytosol_0. 2-Isopentenyl-diphosphate:ADP delta2-isopentenyltransferase (EC 2.5.1.-, 2.5.1.112), encoded by Ga0182879_101226.
Subsystem: Zeatin biosynthesis

- ATP + CoA + ocdca => PPi + AMP + H+ + strcoa in the cytosol_0. acyl coenzyme A ligase (EC 6.2.1.3), encoded by Ga0182879_100412 or Ga0182879_100110 or Ga0182879_105886 or Ga0182879_10373 or Ga0182879_10483 or Ga0182879_109853 or Ga0182879_10641 or Ga0182879_10856 or Ga0182879_10585.
- ATP + CoA + Myristic acid => PPi + AMP + H+ + Myristoyl-CoA in the cytosol_0. acyl coenzyme A ligase (EC 6.2.1.3), encoded by Ga0182879_100412 or Ga0182879_100110 or Ga0182879_10373 or Ga0182879_105886 or Ga0182879_10483 or Ga0182879_109853 or Ga0182879_10641 or Ga0182879_10856 or Ga0182879_10585.
Subsystem: long-chain fatty acid activation

- NADPH + H+ + N2-Acetyl-L-aminoadipyl-delta-phosphate => NADP + Phosphate + N2-Acetyl-L-aminoadipate semialdehyde in the cytosol_0. rxn04658 (EC 1.2.1.-), encoded by Ga0182879_1051117.
Subsystem: L-lysine biosynthesis V

- FADH2 + Methacrylyl-CoA => FAD + H+ + Isobutyryl-CoA in the cytosol_0. isobutyryl CoA dehydrogenase (EC 1.3.8.-), encoded by Ga0182879_110242.
Subsystem: L-valine degradation I

- Fumarate + FADH2 => FAD + Succinate + H+ in the cytosol_0. Succinate:(acceptor) oxidoreductase (EC 1.3.99.1), encoded by Ga0182879_1051107 or Ga0182879_1051108 or (Ga0182879_1051110 and unknown gene and Ga0182879_1051109).
Subsystem: Carbon fixation pathways in prokaryotes

- PRPP + 5-FU <=> PPi + 5-Fluorouridine monophosphate in the cytosol_0. 5 fluorouridine monophosphate diphosphate phospho alpha D ribosyl transferase (EC 2.4.2.10), encoded by Ga0182879_104949.
- H2O + H+ + 5'-Deoxy-5-fluorocytidine <=> NH3 + Doxifluridine in the cytosol_0. 5'-deoxy-5-fluorocytidine aminohydrolase (EC 3.5.4.5), encoded by Ga0182879_104799.
Subsystem: Drug metabolism - other enzymes

- GTP + Glucose-1-phosphate <=> PPi + GDP-glucose in the cytosol_0. GTP:alpha-D-glucose-1-phosphate guanylyltransferase (EC 2.7.7.34), encoded by Ga0182879_109350.
Subsystem: Starch and sucrose metabolism

- S-Dihydroorotate + Ubiquinone-8 => Orotate + Ubiquinol-8 in the cytosol_0. S dihydroorotate quinone oxidoreductase (EC 1.3.3.1, 1.3.5.2), encoded by Ga0182879_1047103.
Subsystem: superpathway of histidine, purine, and pyrimidine biosynthesis

- H+ + 4-Hydroxybenzoate <=> CO2 + Phenol in the cytosol_0. 4 hydroxybenzoate carboxy lyase phenol forming (EC 4.1.1.61), encoded by Ga0182879_106413.
Subsystem: Aminobenzoate degradation

- ATP + Formate + GAR => ADP + Phosphate + H+ + N-Formyl-GAR in the cytosol_0. glycinamide ribonucleotide transformylase (EC 2.1.2.-), encoded by Ga0182879_101523.
Subsystem: superpathway of purine nucleotides de novo biosynthesis II

- H2O + 3-oxoadipate-enol-lactone => H+ + 3-Oxoadipate in the cytosol_0. 4-Carboxymethylbut-3-en-4-olide enol-lactonohydrolase (EC 3.1.1.24), encoded by Ga0182879_101116 or Ga0182879_106547 or Ga0182879_102710.
Subsystem: Benzoate degradation

- NADP + D-glucose-6-phosphate <=> NADPH + H+ + 6-phospho-D-glucono-1-5-lactone in the cytosol_0. D glucose 6 phosphate NADP plus 1 oxidoreductase (EC 1.1.1.363, 1.1.1.49), encoded by Ga0182879_107917.
Subsystem: pentose phosphate pathway (oxidative branch) I